One subsystem of Model Exported from COBRA Toolbox (emilpaulitz/PCM), a genome-scale metabolic model of an organism or community that the file does not name: 9 reactions and 10 genes.

- Adenosine 5-triphosphate + Coenzyme A + Acetate => Diphosphate, Pyrophosphate + Adenosine 5-monophosphate + [FA0705] CoA 2:0 [Acetyl coenzyme A] in the chloroplast. Acetate:CoA ligase (AMP-forming) (EC 6.2.1.1), no gene assigned. Rhea 23176, 23177; KEGG R00235; MetaNetX MNXR190571.
- H2O, water + [FA0705] CoA 2:0 [Acetyl coenzyme A] + Oxaloacetate => Coenzyme A + H+, proton + Citrate in the chloroplast. acetyl-CoA:oxaloacetate C-acetyltransferase (thioester-hydrolysing) (EC 2.3.3.1, 2.3.3.3, 2.3.3.5, 2.3.3.16), no gene assigned. Rhea 16845, 16846; KEGG R00351; MetaNetX MNXR190844.
- alpha-Ketoglutarate, 2-Oxoglutarate + Glutamine + 2 H+, proton + 2 Reduced ferredoxin => 2 Glutamate + 2 Oxidized ferredoxin in the chloroplast. L-glutamate:ferredoxin oxidoreductase (transaminating) (EC 1.4.7.1), encoded by ATBur_0_2G39900 or ATBur_0_5G13080 or ATBur_0_5G52300. KEGG R00021; MetaNetX MNXR100245.
- Citrate <=> H2O, water + cis-Aconitate in the chloroplast. citrate hydro-lyase (cis-aconitate-forming) (EC 4.2.1.3), encoded by ATBur_0_2G13570. Rhea 10228, 10229; KEGG R01325; MetaNetX MNXR154367.
- Isocitrate <=> H2O, water + cis-Aconitate in the chloroplast. isocitrate hydro-lyase (cis-aconitate-forming) (EC 4.2.1.3), encoded by ATBur_0_2G13570. KEGG R01900; MetaNetX MNXR191427.
- H2O, water + 10-Formyltetrahydrofolate => Formate + H+, proton + 5,6,7,8-Tetrahydrofolate in the chloroplast. 10-formyltetrahydrofolate amidohydrolase (EC 3.5.1.10), encoded by GRMZM2G019437_T03.CDS or GRMZM2G155626_T01.CDS or GRMZM2G019437_T01.CDS or GRMZM2G019437_T02.CDS or GRMZM2G168281_T01.CDS. Rhea 19833, 19834; KEGG R00944; MetaNetX MNXR191095. Evidence and GPR from Uniprot or BRENDA
- Nicotinamide adenine dinucleotide - reduced + Hydroxypyruvate => Nicotinamide adenine dinucleotide + Glycerate in the chloroplast. D-glycerate:NAD+ 2-oxidoreductase (EC 1.1.1.26, 1.1.1.29, 1.1.1.81), no gene assigned. Rhea 17905, 17906; KEGG R01388; MetaNetX MNXR100325. Imported from aragem model, gpr from Uniprot
- 2 Hydrogen peroxide => 2 H2O, water + O2, oxygen in the chloroplast. hydrogen-peroxide:hydrogen-peroxide oxidoreductase (EC 1.11.1.21, 1.11.1.6), no gene assigned. Rhea 20309, 20310; KEGG R00009; MetaNetX MNXR96455. Imported from aragem model, gpr from Uniprot
- Nicotinamide adenine dinucleotide phosphate - reduced + Hydroxypyruvate => Nicotinamide adenine dinucleotide phosphate + Glycerate in the chloroplast. D-glycerate:NADP+ 2-oxidoreductase (EC 1.1.1.79, 1.1.1.81), encoded by At1g17650. Rhea 18657, 18658; KEGG R01392; MetaNetX MNXR100336. Imported from aragem model, gpr from Uniprot

Subsystem: Glyoxylate and dicarboxylate metabolism